Starch and sucrose metabolism in Escherichia coli 99 0816
Subsystem of AGORA2 Escherichia coli 99 0816, a genome-scale metabolic model of Escherichia coli 99 0816, version 2.01. It holds 27 reactions and 28 genes.

reaction | equation | compartment | EC | gene rule | PMID
1,4-beta-D-Glucan glucohydrolase | cellobiose + H2O -> 2 D-glucose | cytosol | 3.2.1.21 | WP_000871478.1 | -
beta-glucosidase (methyl-alpha-D-glucoside) | H2O + alpha-Methyl-D-glucoside <-> D-glucose + methanol | cytosol | 3.2.1.21 | WP_000871478.1 | -
beta-glucosidase | H2O + beta-Methylglucoside <-> D-glucose + methanol | cytosol | 3.2.1.21 | WP_000871478.1 | -
Maltose phosphorylase | Maltose + phosphate <-> beta D-Glucose 1-phosphate + D-glucose | cytosol | 2.4.1.8 | BC70_RS15855 and BC70_RS15855 | -
alpha,alpha-Trehalose:orthophosphate beta-D-glucosyltransferase | phosphate + Trehalose <-> beta D-Glucose 1-phosphate + D-glucose | cytosol | 2.4.1.64 | BC70_RS15855 and BC70_RS15855 | -
Sucrose:sucrose 1F-beta-D-fructosyltransferase | 2 Sucrose <-> 1F-beta-D-Fructosylsucrose + D-glucose | cytosol | - | BC70_RS11435 or WP_001301736.1 | -
beta-glucoside kinase, cellobiose kinase | ATP + cellobiose -> 6-Phospho-beta-D-glucosyl-(1,4)-D-glucose + ADP + H+ | cytosol | - | BC70_RS17320 or WP_001116562.1 | -
glycogen synthase (ADPGlc) | ADP alpha-D-glucoside(2-) -> ADP + Glycogen + H+ | cytosol | 2.4.1.21 | BC70_RS05255 | -
glycogen phosphorylase | Glycogen + phosphate -> D-Glucose 1-phosphate | cytosol | - | BC70_RS05330 or (BC70_RS05260 or WP_000081903.1 or WP_000993447.1) | -
3 phospho D glyceroyl phosphate alpha D glucose 1 phosphate 6 phosphotransferase | 3-Phospho-D-glyceroyl phosphate + D-Glucose 1-phosphate -> 3-Phospho-D-glycerate + Alpha-D-Glucose 1,6-bisphosphate | cytosol | - | BC70_RS02370 | -
D Glucose 1 phosphate D glucose 1 phosphate 6 phosphotransferase irreversible | 2 D-Glucose 1-phosphate + H+ -> Alpha-D-Glucose 1,6-bisphosphate + D-glucose | cytosol | - | WP_001301733.1 | -
Maltodextrin phosphorylase (maltopentaose) | maltopentaose + phosphate <-> D-Glucose 1-phosphate + Maltotetraose | cytosol | 2.4.1.1 | BC70_RS05330 | -
Maltodextrin phosphorylase (maltohexaose) | Maltohexaose + phosphate <-> D-Glucose 1-phosphate + maltopentaose | cytosol | 2.4.1.1 | BC70_RS05330 | -
Maltodextrin phosphorylase (maltoheptaose) | maltoheptaose + phosphate <-> D-Glucose 1-phosphate + Maltohexaose | cytosol | 2.4.1.1 | BC70_RS05330 | -
Amylomaltase (maltohexaose) | Maltose + Maltohexaose -> D-glucose + maltoheptaose | cytosol | 2.4.1.25 | BC70_RS05335 | -
Amylomaltase (maltopentaose) | Maltose + maltopentaose -> D-glucose + Maltohexaose | cytosol | 2.4.1.25 | BC70_RS05335 | -
Amylomaltase (maltotetraose) | Maltose + Maltotetraose -> D-glucose + maltopentaose | cytosol | 2.4.1.25 | BC70_RS05335 | -
maltose-6-phosphate hydrolase | H2O + Maltose 6-phosphate -> D-Glucose 6-phosphate + D-glucose | cytosol | 3.2.1.122 | BC70_RS03665 | -
alpha,alpha-trehalose-phosphate synthase (UDP-forming) | D-Glucose 6-phosphate + UDPglucose -> H+ + alpha,alpha-Trehalose 6-phosphate + UDP | cytosol | 2.4.1.15 | BC70_RS13260 | -
trehalose-6-phosphate hydrolase | H2O + alpha,alpha-Trehalose 6-phosphate -> D-Glucose 6-phosphate + D-glucose | cytosol | 3.2.1.93 | BC70_RS00925 | -
trehalose-phosphatase | H2O + alpha,alpha-Trehalose 6-phosphate -> phosphate + Trehalose | cytosol | 3.1.3.12 | BC70_RS13255 | -
maltose trehalose isomerase | Trehalose <-> Maltose | cytosol | 5.4.99.16 | BC70_RS01110 or WP_000064252.1 | -
Amylomaltase (maltotriose) | Maltose + maltotriose -> D-glucose + Maltotetraose | cytosol | 2.4.1.25 | BC70_RS05335 | -
Alpha-Glucosidase | H2O + Maltose -> 2 D-glucose | cytosol | 3.2.1.20 | (WP_000695517.1 or WP_000380861.1) or BC70_RS21465 | -
maltose O-acetyltransferase | Acetyl-CoA + Maltose <-> Acetyl-maltose + CoA | cytosol | 2.3.1.79 | BC70_RS21170 or WP_000102553.1 | -
Alpha, Alpha-Trehalase | H2O + Trehalose -> 2 D-glucose | cytosol | 3.2.1.28 | WP_000934216.1 or BC70_RS04740 | -
UDPglucose Pyrophosphohydrolase | H2O + UDPglucose -> D-Glucose 1-phosphate + 2 H+ + UMP | cytosol | 3.6.1.45, 3.6.1.8, 3.6.1.9 | BC70_RS21065 | -